One subsystem of blankName (saracardoso/Metabolic_Models), a genome-scale metabolic model of Homo sapiens: 4034 reactions and 586 genes (part 6 of 21).

842. MAR05842
   lysine [cytosol] + Na+ [extracellular] + serine [extracellular] → lysine [extracellular] + Na+ [cytosol] + serine [cytosol]
   Genes: SLC7A6 or SLC3A1 or SLC7A7
   Evidence: PMID 14770309, 14770310 Closed in the default model.

843. MAR05910
   lysine [extracellular] + serine [cytosol] → lysine [cytosol] + serine [extracellular]
   Genes: SLC7A9 and SLC7A6 and SLC3A1
   Evidence: PMID 14770309, 14770310 Closed in the default model.

844. MAR05847
   lysine [cytosol] + methionine [extracellular] + Na+ [extracellular] → lysine [extracellular] + methionine [cytosol] + Na+ [cytosol]
   Genes: SLC7A6
   Evidence: PMID 14770309, 14770310

845. MAR05911
   lysine [extracellular] + methionine [cytosol] → lysine [cytosol] + methionine [extracellular]
   Genes: SLC7A9 and SLC7A6 and SLC3A1
   Evidence: PMID 14770309, 14770310 Closed in the default model.

846. MAR05852
   lysine [cytosol] + Na+ [extracellular] + tryptophan [extracellular] → lysine [extracellular] + Na+ [cytosol] + tryptophan [cytosol]
   Genes: SLC7A6
   Evidence: PMID 14770309, 14770310

847. MAR05912
   lysine [extracellular] + tryptophan [cytosol] → lysine [cytosol] + tryptophan [extracellular]
   Genes: SLC7A9 and SLC7A6 and SLC3A1
   Evidence: PMID 14770309, 14770310 Closed in the default model.

848. MAR05857
   lysine [cytosol] + Na+ [extracellular] + phenylalanine [extracellular] → lysine [extracellular] + Na+ [cytosol] + phenylalanine [cytosol]
   Genes: SLC7A6
   Evidence: PMID 14770309, 14770310

849. MAR05913
   lysine [extracellular] + phenylalanine [cytosol] → lysine [cytosol] + phenylalanine [extracellular]
   Genes: SLC7A9 and SLC7A6 and SLC3A1
   Evidence: PMID 14770309, 14770310 Closed in the default model.

850. MAR05862
   lysine [cytosol] + Na+ [extracellular] + tyrosine [extracellular] → lysine [extracellular] + Na+ [cytosol] + tyrosine [cytosol]
   Genes: SLC7A6
   Evidence: PMID 14770309, 14770310

851. MAR05914
   lysine [extracellular] + tyrosine [cytosol] → lysine [cytosol] + tyrosine [extracellular]
   Genes: SLC7A9 and SLC7A6 and SLC3A1
   Evidence: PMID 14770309, 14770310 Closed in the default model.

852. MAR05872
   leucine [extracellular] + lysine [cytosol] + Na+ [extracellular] → leucine [cytosol] + lysine [extracellular] + Na+ [cytosol]
   Genes: SLC7A6
   Evidence: PMID 14770309, 14770310

853. MAR05085
   leucine [cytosol] → leucine [extracellular]
   Genes: (SLC7A8 and SLC3A2) or SLC7A2 or SLC7A5 or SLC36A1 or SLC7A1 or SLC43A1 or SLC7A7 or SLC7A3 or SLC43A2
   Evidence: PMID 12930836, 16288981, 911815, 10049700, 10574970, 11389679, 11557028, 11564694, 12824232, 14574404 Closed in the default model.

854. MAR05315
   leucine [extracellular] + Na+ [extracellular] → leucine [cytosol] + Na+ [cytosol]
   Genes: SLC7A2 or SLC6A15 or SLC38A1 or SLC38A2 or SLC38A4 or SLC7A1 or SLC7A3 or SLC3A2 or SLC6A19 or SLC6A14
   Evidence: PMID 12930836, 17322374 Closed in the default model.

855. MAR05505
   leucine [cytosol] + serine [extracellular] ⇌ leucine [extracellular] + serine [cytosol]
   Genes: SLC7A5
   Evidence: PMID 14770309, 14770310

856. MAR05516
   leucine [cytosol] + methionine [extracellular] ⇌ leucine [extracellular] + methionine [cytosol]
   Genes: SLC7A5 and SLC3A2
   Evidence: PMID 14770309, 14770310

857. MAR05526
   leucine [cytosol] + tryptophan [extracellular] ⇌ leucine [extracellular] + tryptophan [cytosol]
   Genes: SLC7A5
   Evidence: PMID 14770309, 14770310

858. MAR05543
   leucine [cytosol] + tyrosine [extracellular] ⇌ leucine [extracellular] + tyrosine [cytosol]
   Genes: SLC7A5
   Evidence: PMID 14770309, 14770310

859. MAR05557
   leucine [cytosol] + proline [extracellular] ⇌ leucine [extracellular] + proline [cytosol]
   Genes: SLC7A5
   Evidence: PMID 14770309, 14770310

860. MAR05559
   leucine [cytosol] + valine [extracellular] ⇌ leucine [extracellular] + valine [cytosol]
   Genes: SLC7A5
   Evidence: PMID 14770309, 14770310

861. MAR05560
   leucine [cytosol] + threonine [extracellular] ⇌ leucine [extracellular] + threonine [cytosol]
   Genes: SLC7A5
   Evidence: PMID 14770309, 14770310

862. MAR05561
   homoserine [cytosol] + leucine [extracellular] ⇌ homoserine [extracellular] + leucine [cytosol]
   Genes: SLC7A5
   Evidence: PMID 14770309, 14770310

863. MAR05510
   homoserine [cytosol] + serine [extracellular] ⇌ homoserine [extracellular] + serine [cytosol]
   Genes: SLC7A5
   Evidence: PMID 14770309, 14770310

864. MAR05521
   homoserine [cytosol] + methionine [extracellular] ⇌ homoserine [extracellular] + methionine [cytosol]
   Genes: SLC7A5
   Evidence: PMID 14770309, 14770310

865. MAR05548
   homoserine [cytosol] + tyrosine [extracellular] ⇌ homoserine [extracellular] + tyrosine [cytosol]
   Genes: SLC7A5
   Evidence: PMID 14770309, 14770310

866. MAR05566
   homoserine [cytosol] + proline [extracellular] ⇌ homoserine [extracellular] + proline [cytosol]
   Genes: SLC7A5
   Evidence: PMID 14770309, 14770310

867. MAR05573
   homoserine [cytosol] + valine [extracellular] ⇌ homoserine [extracellular] + valine [cytosol]
   Genes: SLC7A5
   Evidence: PMID 14770309, 14770310

868. MAR05575
   homoserine [cytosol] + threonine [extracellular] ⇌ homoserine [extracellular] + threonine [cytosol]
   Genes: SLC7A5
   Evidence: PMID 14770309, 14770310

869. MAR05577
   homoserine [cytosol] + isoleucine [extracellular] ⇌ homoserine [extracellular] + isoleucine [cytosol]
   Genes: SLC7A5
   Evidence: PMID 14770309, 14770310

870. MAR05800
   homoserine [extracellular] + Na+ [extracellular] + serine [cytosol] → homoserine [cytosol] + Na+ [cytosol] + serine [extracellular]
   Genes: SLC7A6
   Evidence: PMID 14770309, 14770310

871. MAR05441
   homoserine [cytosol] → homoserine [extracellular]
   Genes: SLC43A1
   Evidence: PMID 12930836, 16288981, 911815, 10049700, 10574970, 11389679, 11557028, 11564694, 12824232, 14574404 Closed in the default model.

872. MAR05801
   homoserine [extracellular] + methionine [cytosol] + Na+ [extracellular] → homoserine [cytosol] + methionine [extracellular] + Na+ [cytosol]
   Genes: SLC7A6
   Evidence: PMID 14770309, 14770310

873. MAR05531
   homoserine [cytosol] + tryptophan [extracellular] → homoserine [extracellular] + tryptophan [cytosol]
   Genes: SLC7A5 or ABCA1
   Evidence: PMID 14770309, 14770310 Closed in the default model.

874. MAR05802
   homoserine [extracellular] + Na+ [extracellular] + tryptophan [cytosol] → homoserine [cytosol] + Na+ [cytosol] + tryptophan [extracellular]
   Genes: SLC7A6
   Evidence: PMID 14770309, 14770310

875. MAR05540
   homoserine [cytosol] + phenylalanine [extracellular] → homoserine [extracellular] + phenylalanine [cytosol]
   Genes: SLC7A5 or ABCA1
   Evidence: PMID 14770309, 14770310 Closed in the default model.

876. MAR05803
   homoserine [extracellular] + Na+ [extracellular] + phenylalanine [cytosol] → homoserine [cytosol] + Na+ [cytosol] + phenylalanine [extracellular]
   Genes: SLC7A6
   Evidence: PMID 14770309, 14770310

877. MAR05645
   homoserine [cytosol] + Na+ [extracellular] + serine [extracellular] → homoserine [extracellular] + Na+ [cytosol] + serine [cytosol]
   Genes: SLC7A6 or SLC7A5
   Evidence: PMID 14770309, 14770310

878. MAR05804
   homoserine [extracellular] + Na+ [extracellular] + tyrosine [cytosol] → homoserine [cytosol] + Na+ [cytosol] + tyrosine [extracellular]
   Genes: SLC7A6
   Evidence: PMID 14770309, 14770310

879. MAR05660
   homoserine [cytosol] + methionine [extracellular] + Na+ [extracellular] → homoserine [extracellular] + methionine [cytosol] + Na+ [cytosol]
   Genes: SLC7A6 or SLC7A5
   Evidence: PMID 14770309, 14770310

880. MAR05806
   homoserine [extracellular] + leucine [cytosol] + Na+ [extracellular] → homoserine [cytosol] + leucine [extracellular] + Na+ [cytosol]
   Genes: SLC7A6
   Evidence: PMID 14770309, 14770310

881. MAR05675
   homoserine [cytosol] + Na+ [extracellular] + tryptophan [extracellular] → homoserine [extracellular] + Na+ [cytosol] + tryptophan [cytosol]
   Genes: SLC7A6 or SLC7A5
   Evidence: PMID 14770309, 14770310

882. MAR05807
   homoserine [extracellular] + Na+ [extracellular] + proline [cytosol] → homoserine [cytosol] + Na+ [cytosol] + proline [extracellular]
   Genes: SLC7A6
   Evidence: PMID 14770309, 14770310

883. MAR05690
   homoserine [cytosol] + Na+ [extracellular] + phenylalanine [extracellular] → homoserine [extracellular] + Na+ [cytosol] + phenylalanine [cytosol]
   Genes: SLC7A6
   Evidence: PMID 14770309, 14770310

884. MAR05809
   homoserine [extracellular] + Na+ [extracellular] + valine [cytosol] → homoserine [cytosol] + Na+ [cytosol] + valine [extracellular]
   Genes: SLC7A6
   Evidence: PMID 14770309, 14770310

885. MAR05705
   homoserine [cytosol] + Na+ [extracellular] + tyrosine [extracellular] → homoserine [extracellular] + Na+ [cytosol] + tyrosine [cytosol]
   Genes: SLC7A6
   Evidence: PMID 14770309, 14770310

886. MAR05810
   homoserine [extracellular] + Na+ [extracellular] + threonine [cytosol] → homoserine [cytosol] + Na+ [cytosol] + threonine [extracellular]
   Genes: SLC7A6
   Evidence: PMID 14770309, 14770310

887. MAR05735
   homoserine [cytosol] + leucine [extracellular] + Na+ [extracellular] → homoserine [extracellular] + leucine [cytosol] + Na+ [cytosol]
   Genes: SLC7A6
   Evidence: PMID 14770309, 14770310

888. MAR05811
   homoserine [extracellular] + isoleucine [cytosol] + Na+ [extracellular] → homoserine [cytosol] + isoleucine [extracellular] + Na+ [cytosol]
   Genes: SLC7A6
   Evidence: PMID 14770309, 14770310

889. MAR05750
   homoserine [cytosol] + Na+ [extracellular] + proline [extracellular] → homoserine [extracellular] + Na+ [cytosol] + proline [cytosol]
   Genes: SLC7A6
   Evidence: PMID 14770309, 14770310

890. MAR05897
   homoserine [extracellular] + lysine [cytosol] + Na+ [extracellular] → homoserine [cytosol] + lysine [extracellular] + Na+ [cytosol]
   Genes: SLC7A6
   Evidence: PMID 14770309, 14770310

891. MAR05780
   homoserine [cytosol] + Na+ [extracellular] + valine [extracellular] → homoserine [extracellular] + Na+ [cytosol] + valine [cytosol]
   Genes: SLC7A6
   Evidence: PMID 14770309, 14770310

892. MAR05899
   homoserine [extracellular] + Na+ [extracellular] + ornithine [cytosol] → homoserine [cytosol] + Na+ [cytosol] + ornithine [extracellular]
   Genes: SLC7A6
   Evidence: PMID 14770309, 14770310

893. MAR05795
   homoserine [cytosol] + Na+ [extracellular] + threonine [extracellular] → homoserine [extracellular] + Na+ [cytosol] + threonine [cytosol]
   Genes: SLC7A6
   Evidence: PMID 14770309, 14770310

894. MAR06379
   homoserine [extracellular] + Na+ [extracellular] → homoserine [cytosol] + Na+ [cytosol]
   Genes: SLC7A2 or SLC7A1 or SLC7A3
   Evidence: PMID 12845534, 10823827, 11452978, 15632147 Closed in the default model.

895. MAR05826
   homoserine [cytosol] + isoleucine [extracellular] + Na+ [extracellular] → homoserine [extracellular] + isoleucine [cytosol] + Na+ [cytosol]
   Genes: SLC7A6
   Evidence: PMID 14770309, 14770310

896. MAR06383
   H+ [cytosol] + homoserine [extracellular] + Na+ [extracellular] → H+ [extracellular] + homoserine [cytosol] + Na+ [cytosol]
   Genes: SLC7A2 or SLC7A1 or SLC7A3
   Evidence: PMID 12845534 Closed in the default model.

897. MAR05921
   homoserine [cytosol] + lysine [extracellular] → homoserine [extracellular] + lysine [cytosol]
   Genes: SLC7A9 and SLC7A6 and SLC3A1
   Evidence: PMID 14770309, 14770310 Closed in the default model.

898. MAR05877
   lysine [cytosol] + Na+ [extracellular] + proline [extracellular] → lysine [extracellular] + Na+ [cytosol] + proline [cytosol]
   Genes: SLC7A6
   Evidence: PMID 14770309, 14770310

899. MAR05916
   leucine [cytosol] + lysine [extracellular] → leucine [extracellular] + lysine [cytosol]
   Genes: SLC7A9 and SLC7A6 and SLC3A1
   Evidence: PMID 14770309, 14770310 Closed in the default model.

900. MAR05562
   isoleucine [cytosol] + leucine [extracellular] ⇌ isoleucine [extracellular] + leucine [cytosol]
   Genes: SLC7A5
   Evidence: PMID 14770309, 14770310

901. MAR05511
   isoleucine [cytosol] + serine [extracellular] ⇌ isoleucine [extracellular] + serine [cytosol]
   Genes: SLC7A5
   Evidence: PMID 14770309, 14770310

902. MAR05522
   isoleucine [cytosol] + methionine [extracellular] ⇌ isoleucine [extracellular] + methionine [cytosol]
   Genes: SLC7A5
   Evidence: PMID 14770309, 14770310

903. MAR05549
   isoleucine [cytosol] + tyrosine [extracellular] ⇌ isoleucine [extracellular] + tyrosine [cytosol]
   Genes: SLC7A5
   Evidence: PMID 14770309, 14770310

904. MAR05567
   isoleucine [cytosol] + proline [extracellular] ⇌ isoleucine [extracellular] + proline [cytosol]
   Genes: SLC7A5
   Evidence: PMID 14770309, 14770310

905. MAR05574
   isoleucine [cytosol] + valine [extracellular] ⇌ isoleucine [extracellular] + valine [cytosol]
   Genes: SLC7A5
   Evidence: PMID 14770309, 14770310

906. MAR05576
   isoleucine [cytosol] + threonine [extracellular] ⇌ isoleucine [extracellular] + threonine [cytosol]
   Genes: SLC7A5
   Evidence: PMID 14770309, 14770310

907. MAR05815
   isoleucine [extracellular] + Na+ [extracellular] + serine [cytosol] → isoleucine [cytosol] + Na+ [cytosol] + serine [extracellular]
   Genes: SLC7A6
   Evidence: PMID 14770309, 14770310

908. MAR05532
   isoleucine [cytosol] + tryptophan [extracellular] → isoleucine [extracellular] + tryptophan [cytosol]
   Genes: SLC7A5 or ABCA1
   Evidence: PMID 14770309, 14770310 Closed in the default model.

909. MAR05816
   isoleucine [extracellular] + methionine [cytosol] + Na+ [extracellular] → isoleucine [cytosol] + methionine [extracellular] + Na+ [cytosol]
   Genes: SLC7A6
   Evidence: PMID 14770309, 14770310

910. MAR05541
   isoleucine [cytosol] + phenylalanine [extracellular] → isoleucine [extracellular] + phenylalanine [cytosol]
   Genes: SLC7A5 or ABCA1
   Evidence: PMID 14770309, 14770310 Closed in the default model.

911. MAR05817
   isoleucine [extracellular] + Na+ [extracellular] + tryptophan [cytosol] → isoleucine [cytosol] + Na+ [cytosol] + tryptophan [extracellular]
   Genes: SLC7A6
   Evidence: PMID 14770309, 14770310

912. MAR05646
   isoleucine [cytosol] + Na+ [extracellular] + serine [extracellular] → isoleucine [extracellular] + Na+ [cytosol] + serine [cytosol]
   Genes: SLC7A6 or SLC7A5
   Evidence: PMID 14770309, 14770310

913. MAR05818
   isoleucine [extracellular] + Na+ [extracellular] + phenylalanine [cytosol] → isoleucine [cytosol] + Na+ [cytosol] + phenylalanine [extracellular]
   Genes: SLC7A6
   Evidence: PMID 14770309, 14770310

914. MAR05661
   isoleucine [cytosol] + methionine [extracellular] + Na+ [extracellular] → isoleucine [extracellular] + methionine [cytosol] + Na+ [cytosol]
   Genes: SLC7A6 or SLC7A5
   Evidence: PMID 14770309, 14770310

915. MAR05819
   isoleucine [extracellular] + Na+ [extracellular] + tyrosine [cytosol] → isoleucine [cytosol] + Na+ [cytosol] + tyrosine [extracellular]
   Genes: SLC7A6
   Evidence: PMID 14770309, 14770310

916. MAR05676
   isoleucine [cytosol] + Na+ [extracellular] + tryptophan [extracellular] → isoleucine [extracellular] + Na+ [cytosol] + tryptophan [cytosol]
   Genes: SLC7A6 or SLC7A5
   Evidence: PMID 14770309, 14770310

917. MAR05821
   isoleucine [extracellular] + leucine [cytosol] + Na+ [extracellular] → isoleucine [cytosol] + leucine [extracellular] + Na+ [cytosol]
   Genes: SLC7A6
   Evidence: PMID 14770309, 14770310

918. MAR05691
   isoleucine [cytosol] + Na+ [extracellular] + phenylalanine [extracellular] → isoleucine [extracellular] + Na+ [cytosol] + phenylalanine [cytosol]
   Genes: SLC7A6
   Evidence: PMID 14770309, 14770310

919. MAR05822
   isoleucine [extracellular] + Na+ [extracellular] + proline [cytosol] → isoleucine [cytosol] + Na+ [cytosol] + proline [extracellular]
   Genes: SLC7A6
   Evidence: PMID 14770309, 14770310

920. MAR05706
   isoleucine [cytosol] + Na+ [extracellular] + tyrosine [extracellular] → isoleucine [extracellular] + Na+ [cytosol] + tyrosine [cytosol]
   Genes: SLC7A6
   Evidence: PMID 14770309, 14770310

921. MAR05824
   isoleucine [extracellular] + Na+ [extracellular] + valine [cytosol] → isoleucine [cytosol] + Na+ [cytosol] + valine [extracellular]
   Genes: SLC7A6
   Evidence: PMID 14770309, 14770310

922. MAR05736
   isoleucine [cytosol] + leucine [extracellular] + Na+ [extracellular] → isoleucine [extracellular] + leucine [cytosol] + Na+ [cytosol]
   Genes: SLC7A6
   Evidence: PMID 14770309, 14770310

923. MAR05825
   isoleucine [extracellular] + Na+ [extracellular] + threonine [cytosol] → isoleucine [cytosol] + Na+ [cytosol] + threonine [extracellular]
   Genes: SLC7A6
   Evidence: PMID 14770309, 14770310

924. MAR05751
   isoleucine [cytosol] + Na+ [extracellular] + proline [extracellular] → isoleucine [extracellular] + Na+ [cytosol] + proline [cytosol]
   Genes: SLC7A6
   Evidence: PMID 14770309, 14770310

925. MAR05902
   isoleucine [extracellular] + lysine [cytosol] + Na+ [extracellular] → isoleucine [cytosol] + lysine [extracellular] + Na+ [cytosol]
   Genes: SLC7A6
   Evidence: PMID 14770309, 14770310

926. MAR05781
   isoleucine [cytosol] + Na+ [extracellular] + valine [extracellular] → isoleucine [extracellular] + Na+ [cytosol] + valine [cytosol]
   Genes: SLC7A6
   Evidence: PMID 14770309, 14770310

927. MAR05904
   isoleucine [extracellular] + Na+ [extracellular] + ornithine [cytosol] → isoleucine [cytosol] + Na+ [cytosol] + ornithine [extracellular]
   Genes: SLC7A6
   Evidence: PMID 14770309, 14770310

928. MAR05796
   isoleucine [cytosol] + Na+ [extracellular] + threonine [extracellular] → isoleucine [extracellular] + Na+ [cytosol] + threonine [cytosol]
   Genes: SLC7A6
   Evidence: PMID 14770309, 14770310

929. MAR09594
   chloride [extracellular] + isoleucine [extracellular] + 2 Na+ [extracellular] → chloride [cytosol] + isoleucine [cytosol] + 2 Na+ [cytosol]
   Genes: SLC6A9 or SLC6A14 Closed in the default model.

930. MAR05922
   isoleucine [cytosol] + lysine [extracellular] → isoleucine [extracellular] + lysine [cytosol]
   Genes: SLC7A9 and SLC7A6 and SLC3A1
   Evidence: PMID 14770309, 14770310 Closed in the default model.

931. Iso-Leucine Transport by B0At3
   chloride [extracellular] + isoleucine [extracellular] + Na+ [extracellular] → chloride [cytosol] + isoleucine [cytosol] + Na+ [cytosol]
   Genes: CLTRN and SLC6A18 Closed in the default model.

932. MAR05954
   isoleucine [cytosol] + ornithine [extracellular] → isoleucine [extracellular] + ornithine [cytosol]
   Genes: SLC7A9 and SLC7A6 and SLC3A1
   Evidence: PMID 14770309, 14770310 Closed in the default model.

933. MAR05844
   Na+ [extracellular] + ornithine [cytosol] + serine [extracellular] → Na+ [cytosol] + ornithine [extracellular] + serine [cytosol]
   Genes: SLC7A6
   Evidence: PMID 14770309, 14770310

934. MAR05094
   ornithine [extracellular] → ornithine [cytosol]
   Genes: SLC7A2 or SLC38A4 or SLC7A1 or SLC7A3
   Evidence: PMID 14770310, 11004451, 15465786, 16082501, 17466261, 7718542, 10049700, 10072483, 10391915, 10574970, 11311135, 11389679, 11557028, 11564694, 11742812, 11827462, 12117417, 12824232, 14574404, 7690540, 9751058, 9759917, 12883891, 16288981, 1904693, 4424190, 6432599, 9868191 Closed in the default model.

935. MAR05849
   methionine [extracellular] + Na+ [extracellular] + ornithine [cytosol] → methionine [cytosol] + Na+ [cytosol] + ornithine [extracellular]
   Genes: SLC7A6
   Evidence: PMID 14770309, 14770310

936. MAR05500
   methionine [cytosol] + serine [extracellular] ⇌ methionine [extracellular] + serine [cytosol]
   Genes: SLC7A5
   Evidence: PMID 14770309, 14770310

937. MAR05512
   methionine [cytosol] + tryptophan [extracellular] ⇌ methionine [extracellular] + tryptophan [cytosol]
   Genes: SLC7A5
   Evidence: PMID 14770309, 14770310

938. MAR05513
   methionine [cytosol] + phenylalanine [extracellular] ⇌ methionine [extracellular] + phenylalanine [cytosol]
   Genes: SLC7A5
   Evidence: PMID 14770309, 14770310

939. MAR05514
   methionine [cytosol] + tyrosine [extracellular] ⇌ methionine [extracellular] + tyrosine [cytosol]
   Genes: SLC7A5
   Evidence: PMID 14770309, 14770310

940. MAR05517
   methionine [cytosol] + proline [extracellular] ⇌ methionine [extracellular] + proline [cytosol]
   Genes: SLC7A5
   Evidence: PMID 14770309, 14770310

941. MAR05519
   methionine [cytosol] + valine [extracellular] ⇌ methionine [extracellular] + valine [cytosol]
   Genes: SLC7A5
   Evidence: PMID 14770309, 14770310

942. MAR05520
   methionine [cytosol] + threonine [extracellular] ⇌ methionine [extracellular] + threonine [cytosol]
   Genes: SLC7A5
   Evidence: PMID 14770309, 14770310

943. MAR05650
   methionine [extracellular] + Na+ [extracellular] + serine [cytosol] → methionine [cytosol] + Na+ [cytosol] + serine [extracellular]
   Genes: SLC7A6 or SLC7A5
   Evidence: PMID 14770309, 14770310

944. MAR05635
   methionine [cytosol] + Na+ [extracellular] + serine [extracellular] → methionine [extracellular] + Na+ [cytosol] + serine [cytosol]
   Genes: SLC7A6 or SLC7A5
   Evidence: PMID 14770309, 14770310

945. MAR05651
   methionine [extracellular] + Na+ [extracellular] + tryptophan [cytosol] → methionine [cytosol] + Na+ [cytosol] + tryptophan [extracellular]
   Genes: SLC7A6 or SLC7A5
   Evidence: PMID 14770309, 14770310

946. MAR05666
   methionine [cytosol] + Na+ [extracellular] + tryptophan [extracellular] → methionine [extracellular] + Na+ [cytosol] + tryptophan [cytosol]
   Genes: SLC7A6 or SLC7A5
   Evidence: PMID 14770309, 14770310

947. MAR05652
   methionine [extracellular] + Na+ [extracellular] + phenylalanine [cytosol] → methionine [cytosol] + Na+ [cytosol] + phenylalanine [extracellular]
   Genes: SLC7A6 or SLC7A5
   Evidence: PMID 14770309, 14770310

948. MAR05681
   methionine [cytosol] + Na+ [extracellular] + phenylalanine [extracellular] → methionine [extracellular] + Na+ [cytosol] + phenylalanine [cytosol]
   Genes: SLC7A6
   Evidence: PMID 14770309, 14770310

949. MAR05653
   methionine [extracellular] + Na+ [extracellular] + tyrosine [cytosol] → methionine [cytosol] + Na+ [cytosol] + tyrosine [extracellular]
   Genes: SLC7A6 or SLC7A5
   Evidence: PMID 14770309, 14770310

950. MAR05696
   methionine [cytosol] + Na+ [extracellular] + tyrosine [extracellular] → methionine [extracellular] + Na+ [cytosol] + tyrosine [cytosol]
   Genes: SLC7A6
   Evidence: PMID 14770309, 14770310

951. MAR05655
   leucine [cytosol] + methionine [extracellular] + Na+ [extracellular] → leucine [extracellular] + methionine [cytosol] + Na+ [cytosol]
   Genes: SLC7A6 or SLC7A5
   Evidence: PMID 14770309, 14770310

952. MAR05725
   leucine [extracellular] + Na+ [extracellular] + serine [cytosol] → leucine [cytosol] + Na+ [cytosol] + serine [extracellular]
   Genes: SLC7A6
   Evidence: PMID 14770309, 14770310

953. MAR05535
   leucine [cytosol] + phenylalanine [extracellular] → leucine [extracellular] + phenylalanine [cytosol]
   Genes: SLC7A5 or ABCA1
   Evidence: PMID 14770309, 14770310 Closed in the default model.

954. MAR05726
   leucine [extracellular] + methionine [cytosol] + Na+ [extracellular] → leucine [cytosol] + methionine [extracellular] + Na+ [cytosol]
   Genes: SLC7A6
   Evidence: PMID 14770309, 14770310

955. MAR05640
   leucine [cytosol] + Na+ [extracellular] + serine [extracellular] → leucine [extracellular] + Na+ [cytosol] + serine [cytosol]
   Genes: SLC7A6 or SLC7A5
   Evidence: PMID 14770309, 14770310

956. MAR05727
   leucine [extracellular] + Na+ [extracellular] + tryptophan [cytosol] → leucine [cytosol] + Na+ [cytosol] + tryptophan [extracellular]
   Genes: SLC7A6
   Evidence: PMID 14770309, 14770310

957. MAR05670
   leucine [cytosol] + Na+ [extracellular] + tryptophan [extracellular] → leucine [extracellular] + Na+ [cytosol] + tryptophan [cytosol]
   Genes: SLC7A6 or SLC7A5
   Evidence: PMID 14770309, 14770310

958. MAR05728
   leucine [extracellular] + Na+ [extracellular] + phenylalanine [cytosol] → leucine [cytosol] + Na+ [cytosol] + phenylalanine [extracellular]
   Genes: SLC7A6
   Evidence: PMID 14770309, 14770310

959. MAR05685
   leucine [cytosol] + Na+ [extracellular] + phenylalanine [extracellular] → leucine [extracellular] + Na+ [cytosol] + phenylalanine [cytosol]
   Genes: SLC7A6
   Evidence: PMID 14770309, 14770310

960. MAR05729
   leucine [extracellular] + Na+ [extracellular] + tyrosine [cytosol] → leucine [cytosol] + Na+ [cytosol] + tyrosine [extracellular]
   Genes: SLC7A6
   Evidence: PMID 14770309, 14770310

961. MAR05700
   leucine [cytosol] + Na+ [extracellular] + tyrosine [extracellular] → leucine [extracellular] + Na+ [cytosol] + tyrosine [cytosol]
   Genes: SLC7A6
   Evidence: PMID 14770309, 14770310

962. MAR05731
   leucine [extracellular] + Na+ [extracellular] + proline [cytosol] → leucine [cytosol] + Na+ [cytosol] + proline [extracellular]
   Genes: SLC7A6
   Evidence: PMID 14770309, 14770310

963. MAR05746
   leucine [cytosol] + Na+ [extracellular] + proline [extracellular] → leucine [extracellular] + Na+ [cytosol] + proline [cytosol]
   Genes: SLC7A6
   Evidence: PMID 14770309, 14770310

964. MAR05733
   leucine [extracellular] + Na+ [extracellular] + valine [cytosol] → leucine [cytosol] + Na+ [cytosol] + valine [extracellular]
   Genes: SLC7A6
   Evidence: PMID 14770309, 14770310

965. MAR05776
   leucine [cytosol] + Na+ [extracellular] + valine [extracellular] → leucine [extracellular] + Na+ [cytosol] + valine [cytosol]
   Genes: SLC7A6
   Evidence: PMID 14770309, 14770310

966. MAR05734
   leucine [extracellular] + Na+ [extracellular] + threonine [cytosol] → leucine [cytosol] + Na+ [cytosol] + threonine [extracellular]
   Genes: SLC7A6
   Evidence: PMID 14770309, 14770310

967. MAR05791
   leucine [cytosol] + Na+ [extracellular] + threonine [extracellular] → leucine [extracellular] + Na+ [cytosol] + threonine [cytosol]
   Genes: SLC7A6
   Evidence: PMID 14770309, 14770310

968. MAR05874
   leucine [extracellular] + Na+ [extracellular] + ornithine [cytosol] → leucine [cytosol] + Na+ [cytosol] + ornithine [extracellular]
   Genes: SLC7A6
   Evidence: PMID 14770309, 14770310

969. MAR05948
   leucine [cytosol] + ornithine [extracellular] → leucine [extracellular] + ornithine [cytosol]
   Genes: SLC7A9 and SLC7A6 and SLC3A1
   Evidence: PMID 14770309, 14770310 Closed in the default model.

970. MAR09595
   chloride [extracellular] + leucine [extracellular] + 2 Na+ [extracellular] → chloride [cytosol] + leucine [cytosol] + 2 Na+ [cytosol]
   Genes: SLC6A9 or SLC6A14 Closed in the default model.

971. MAR05109
   leucine [cytosol] + H+ [inner mitochondria] → H+ [mitochondria] + leucine [mitochondria] Closed in the default model.

972. Transport of L-Leucine, Mitochondrial, EC 1.1.1.28
   leucine [cytosol] ⇌ leucine [mitochondria]
   Evidence: PMID 11004451

973. Transport of 3, 4-Dihydroxy-L-Phenylalanine by Lat1 in Association with 4F2Hc, Across the Apical Surface of the Membranes
   L-dopa [extracellular] + leucine [cytosol] → L-dopa [cytosol] + leucine [extracellular]
   Genes: SLC7A5 and SLC3A2
   Evidence: PMID 19035290, 12634921, 11901210

974. MAR08081
   L-dopa [cytosol] → L-dopa [extracellular]
   Genes: SLC16A10 Closed in the default model.

975. Transport of L-Kynurenine, EC 5.1.3.1
   leucine [cytosol] + kynurenine [extracellular] ⇌ kynurenine [cytosol] + leucine [extracellular]
   Genes: SLC43A1

976. Leucine Transport by B0At3
   chloride [extracellular] + leucine [extracellular] + Na+ [extracellular] → chloride [cytosol] + leucine [cytosol] + Na+ [cytosol]
   Genes: CLTRN and SLC6A18 Closed in the default model.

977. Transport of L-Cystine in Exchange of L-Leucine by B0, +At Transporter
   cystine [extracellular] + leucine [cytosol] → cystine [cytosol] + leucine [extracellular]
   Genes: SLC7A9 and SLC3A1
   Evidence: PMID 10958334, 19184091, 18195088, 11546643 Closed in the default model.

978. Transport of Methyl-Histidine by System L Transport (Lat1), EC 3.1.1.4
   leucine [cytosol] + 3-Methylhistidine [extracellular] ⇌ leucine [extracellular] + 3-Methylhistidine [cytosol]
   Evidence: PMID 2506342

979. Transport of 3-O-Methyldopa
   leucine [cytosol] + 3-O-methyldopa [extracellular] ⇌ 3-O-methyldopa [cytosol] + leucine [extracellular]
   Evidence: PMID 2095572

980. Transport of 3-Methoxy-Tyrosine into Mitochondrial
   3-O-methyldopa [cytosol] → 3-O-methyldopa [mitochondria] Closed in the default model.

981. Transport of Methyl-Histidine by System N Transport, EC 3.1.1.4
   Na+ [cytosol] + 3-Methylhistidine [cytosol] → Na+ [extracellular] + 3-Methylhistidine [extracellular]
   Evidence: PMID 2506342 Closed in the default model.

982. Transport of Methyl-Histidine by System L Transport (Lat2), EC 3.1.1.4
   phenylalanine [cytosol] + 3-Methylhistidine [extracellular] → phenylalanine [extracellular] + 3-Methylhistidine [cytosol]
   Evidence: PMID 2506342 Closed in the default model.

983. MAR05319
   Na+ [extracellular] + phenylalanine [extracellular] → Na+ [cytosol] + phenylalanine [cytosol]
   Genes: SLC7A2 or SLC38A1 or SLC38A2 or SLC38A4 or SLC7A1 or SLC7A3 or SLC6A19 or SLC6A14 Closed in the default model.

984. MAR05082
   phenylalanine [cytosol] → phenylalanine [extracellular]
   Genes: (SLC7A8 and SLC3A2) or SLC7A2 or SLC7A5 or SLC16A10 or SLC36A1 or SLC7A1 or SLC43A1 or SLC7A7 or SLC7A3 or SLC43A2
   Evidence: PMID 12930836, 16288981, 911815, 10049700, 10574970, 11389679, 11557028, 11564694, 12824232, 14574404 Closed in the default model.

985. MAR05502
   phenylalanine [cytosol] + serine [extracellular] ⇌ phenylalanine [extracellular] + serine [cytosol]
   Genes: SLC7A5
   Evidence: PMID 14770309, 14770310

986. MAR05523
   phenylalanine [cytosol] + tryptophan [extracellular] ⇌ phenylalanine [extracellular] + tryptophan [cytosol]
   Genes: SLC7A5
   Evidence: PMID 14770309, 14770310

987. MAR05680
   Na+ [extracellular] + phenylalanine [extracellular] + serine [cytosol] → Na+ [cytosol] + phenylalanine [cytosol] + serine [extracellular]
   Genes: SLC7A6
   Evidence: PMID 14770309, 14770310

988. MAR05533
   phenylalanine [cytosol] + tyrosine [extracellular] → phenylalanine [extracellular] + tyrosine [cytosol]
   Genes: SLC7A5 or ABCA1
   Evidence: PMID 14770309, 14770310 Closed in the default model.

989. MAR05682
   Na+ [extracellular] + phenylalanine [extracellular] + tryptophan [cytosol] → Na+ [cytosol] + phenylalanine [cytosol] + tryptophan [extracellular]
   Genes: SLC7A6
   Evidence: PMID 14770309, 14770310

990. MAR05536
   phenylalanine [cytosol] + proline [extracellular] → phenylalanine [extracellular] + proline [cytosol]
   Genes: SLC7A5 or ABCA1
   Evidence: PMID 14770309, 14770310 Closed in the default model.

991. MAR05683
   Na+ [extracellular] + phenylalanine [extracellular] + tyrosine [cytosol] → Na+ [cytosol] + phenylalanine [cytosol] + tyrosine [extracellular]
   Genes: SLC7A6
   Evidence: PMID 14770309, 14770310

992. MAR05538
   phenylalanine [cytosol] + valine [extracellular] → phenylalanine [extracellular] + valine [cytosol]
   Genes: SLC7A5 or ABCA1
   Evidence: PMID 14770309, 14770310 Closed in the default model.

993. MAR05686
   Na+ [extracellular] + phenylalanine [extracellular] + proline [cytosol] → Na+ [cytosol] + phenylalanine [cytosol] + proline [extracellular]
   Genes: SLC7A6
   Evidence: PMID 14770309, 14770310

994. MAR05539
   phenylalanine [cytosol] + threonine [extracellular] → phenylalanine [extracellular] + threonine [cytosol]
   Genes: SLC7A5 or ABCA1
   Evidence: PMID 14770309, 14770310 Closed in the default model.

995. MAR05688
   Na+ [extracellular] + phenylalanine [extracellular] + valine [cytosol] → Na+ [cytosol] + phenylalanine [cytosol] + valine [extracellular]
   Genes: SLC7A6
   Evidence: PMID 14770309, 14770310

996. MAR05637
   Na+ [extracellular] + phenylalanine [cytosol] + serine [extracellular] → Na+ [cytosol] + phenylalanine [extracellular] + serine [cytosol]
   Genes: SLC7A6 or SLC7A5
   Evidence: PMID 14770309, 14770310

997. MAR05689
   Na+ [extracellular] + phenylalanine [extracellular] + threonine [cytosol] → Na+ [cytosol] + phenylalanine [cytosol] + threonine [extracellular]
   Genes: SLC7A6
   Evidence: PMID 14770309, 14770310

998. MAR05667
   Na+ [extracellular] + phenylalanine [cytosol] + tryptophan [extracellular] → Na+ [cytosol] + phenylalanine [extracellular] + tryptophan [cytosol]
   Genes: SLC7A6 or SLC7A5
   Evidence: PMID 14770309, 14770310

999. MAR05859
   Na+ [extracellular] + ornithine [cytosol] + phenylalanine [extracellular] → Na+ [cytosol] + ornithine [extracellular] + phenylalanine [cytosol]
   Genes: SLC7A6
   Evidence: PMID 14770309, 14770310

1000. MAR05942
   ornithine [extracellular] + serine [cytosol] → ornithine [cytosol] + serine [extracellular]
   Genes: SLC7A9 and SLC7A6 and SLC3A1
   Evidence: PMID 14770309, 14770310 Closed in the default model.

1001. MAR05854
   Na+ [extracellular] + ornithine [cytosol] + tryptophan [extracellular] → Na+ [cytosol] + ornithine [extracellular] + tryptophan [cytosol]
   Genes: SLC7A6
   Evidence: PMID 14770309, 14770310

1002. MAR05943
   methionine [cytosol] + ornithine [extracellular] → methionine [extracellular] + ornithine [cytosol]
   Genes: SLC7A9 and SLC7A6 and SLC3A1
   Evidence: PMID 14770309, 14770310 Closed in the default model.

1003. MAR05656
   methionine [extracellular] + Na+ [extracellular] + proline [cytosol] → methionine [cytosol] + Na+ [cytosol] + proline [extracellular]
   Genes: SLC7A6 or SLC7A5
   Evidence: PMID 14770309, 14770310

1004. MAR05741
   methionine [cytosol] + Na+ [extracellular] + proline [extracellular] → methionine [extracellular] + Na+ [cytosol] + proline [cytosol]
   Genes: SLC7A6
   Evidence: PMID 14770309, 14770310

1005. MAR05658
   methionine [extracellular] + Na+ [extracellular] + valine [cytosol] → methionine [cytosol] + Na+ [cytosol] + valine [extracellular]
   Genes: SLC7A6 or SLC7A5
   Evidence: PMID 14770309, 14770310

1006. MAR05771
   methionine [cytosol] + Na+ [extracellular] + valine [extracellular] → methionine [extracellular] + Na+ [cytosol] + valine [cytosol]
   Genes: SLC7A6
   Evidence: PMID 14770309, 14770310

1007. MAR05659
   methionine [extracellular] + Na+ [extracellular] + threonine [cytosol] → methionine [cytosol] + Na+ [cytosol] + threonine [extracellular]
   Genes: SLC7A6 or SLC7A5
   Evidence: PMID 14770309, 14770310

1008. MAR05786
   methionine [cytosol] + Na+ [extracellular] + threonine [extracellular] → methionine [extracellular] + Na+ [cytosol] + threonine [cytosol]
   Genes: SLC7A6
   Evidence: PMID 14770309, 14770310

1009. MAR09597
   chloride [extracellular] + methionine [extracellular] + 2 Na+ [extracellular] → chloride [cytosol] + methionine [cytosol] + 2 Na+ [cytosol]
   Genes: SLC6A9 or SLC6A14 Closed in the default model.

1010. MAR05112
   methionine [cytosol] → methionine [mitochondria]
   Evidence: PMID 911815, 12930836, 16288981 Closed in the default model.

1011. Methionine Transport by B0At3
   chloride [extracellular] + methionine [extracellular] + Na+ [extracellular] → chloride [cytosol] + methionine [cytosol] + Na+ [cytosol]
   Genes: CLTRN and SLC6A18 Closed in the default model.

1012. MAR05509
   serine [cytosol] + threonine [extracellular] ⇌ serine [extracellular] + threonine [cytosol]
   Genes: SLC7A5
   Evidence: PMID 14770309, 14770310

1013. MAR05079
   serine [extracellular] → serine [cytosol]
   Genes: (SLC7A8 and SLC3A2) or SLC7A2 or SLC7A5 or SLC36A1 or SLC7A10 or SLC7A1 or SLC43A1 or SLC7A7 or SLC7A3 or SLC43A2
   Evidence: PMID 12930836, 16288981, 911815, 10049700, 10574970, 11389679, 11557028, 11564694, 12824232, 14574404 Closed in the default model.

1014. MAR05501
   serine [cytosol] + tryptophan [extracellular] ⇌ serine [extracellular] + tryptophan [cytosol]
   Genes: SLC7A5
   Evidence: PMID 14770309, 14770310

1015. MAR05503
   serine [cytosol] + tyrosine [extracellular] ⇌ serine [extracellular] + tyrosine [cytosol]
   Genes: SLC7A5
   Evidence: PMID 14770309, 14770310

1016. MAR05506
   proline [cytosol] + serine [extracellular] ⇌ proline [extracellular] + serine [cytosol]
   Genes: SLC7A5
   Evidence: PMID 14770309, 14770310

1017. MAR05322
   Na+ [extracellular] + proline [extracellular] → Na+ [cytosol] + proline [cytosol]
   Genes: SLC6A7 or SLC6A15 or SLC38A1 or SLC38A2 or SLC38A4 or SLC6A20
   Evidence: PMID 12845534, 10823827, 11452978, 15632147 Closed in the default model.

1018. MAR05087
   proline [cytosol] → proline [extracellular]
   Genes: SLC7A2 or SLC7A8 or SLC7A5 or SLC36A1 or SLC7A1 or SLC43A1 or SLC7A7 or SLC7A3 or SLC43A2
   Evidence: PMID 12930836, 16288981, 911815, 10049700, 10574970, 11389679, 11557028, 11564694, 12824232, 14574404 Closed in the default model.

Subsystem: Transport reactions